DNA replication - Burkholderia sp. CCGE1001
KEGG pathway bug03030
Organism: Burkholderia sp. CCGE1001 (Prokaryotes > Bacteria > Betaproteobacteria > Burkholderia)
The steps and any description are KEGG's general ones. This genome's genes are matched to them by orthology.
Class: Genetic Information Processing > Replication and repair

[Genes]
* BC1001_2512: DNA polymerase III, epsilon subunit [K02342; EC 2.7.7.7]
* BC1001_2703: DNA polymerase III, epsilon subunit [K02342; EC 2.7.7.7]
* BC1001_0965: DNA polymerase III, alpha subunit [K02337; EC 2.7.7.7]
* BC1001_1809: DNA polymerase III, subunits gamma and tau [K02343; EC 2.7.7.7]
* BC1001_1674: DNA polymerase III, delta prime subunit [K02341; EC 2.7.7.7]
* BC1001_3021: DNA polymerase III, delta subunit [K02340; EC 2.7.7.7]
* BC1001_0745: DNA polymerase III chi subunit HolC [K02339; EC 2.7.7.7]
* BC1001_0002: DNA polymerase III, beta subunit [K02338; EC 2.7.7.7]
* BC1001_1848: replicative DNA helicase [K02314; EC 5.6.2.3]
* BC1001_4960: DNA primase [K02316; EC 2.7.7.101]
* BC1001_0327: single-strand binding protein [K03111]
* BC1001_1993: single-strand binding protein/Primosomal replication protein n [K03111]
* BC1001_2511: Ribonuclease H [K03469; EC 3.1.26.4]
* BC1001_2150: Ribonuclease H [K03470; EC 3.1.26.4]
* BC1001_4947: DNA polymerase I [K02335; EC 2.7.7.7]
* BC1001_2170: DNA ligase, NAD-dependent [K01972; EC 6.5.1.2]
